Fatty acid elongation in Bifidobacterium longum NCC2705
Subsystem of KBase model GCF_000007525.1, a genome-scale metabolic model of Bifidobacterium longum NCC2705. It holds 6 reactions and 1 gene.
The model file names no subsystems; reactions are grouped by the subsystem or pathway that their identifiers have in BiGG, VMH, KEGG or MetaCyc, so a group may be only a fragment of its pathway.

reaction | equation | compartment | EC | gene rule | PMID
rxn03239_c0: (S)-3-Hydroxyhexadecanoyl-CoA:NAD+ oxidoreductase | NAD + (S)-3-Hydroxyhexadecanoyl-CoA <=> NADH + H+ + 3-Oxopalmitoyl-CoA | cytosol | 1.1.1.211, 1.1.1.35 | BL0058 | -
rxn06777_c0: (S)-3-Hydroxytetradecanoyl-CoA:NAD+ oxidoreductase | NAD + (S)-3-Hydroxytetradecanoyl-CoA <=> NADH + H+ + 3-Oxotetradecanoyl-CoA | cytosol | 1.1.1.211, 1.1.1.35 | BL0058 | -
rxn03244_c0: (S)-Hydroxydecanoyl-CoA:NAD+ oxidoreductase | NAD + (S)-Hydroxydecanoyl-CoA <=> NADH + H+ + 3-Oxodecanoyl-CoA | cytosol | 1.1.1.211, 1.1.1.35 | BL0058 | -
rxn03249_c0: (S)-Hydroxyhexanoyl-CoA:NAD+ oxidoreductase | NAD + (S)-Hydroxyhexanoyl-CoA <=> NADH + H+ + 3-Oxohexanoyl-CoA | cytosol | 1.1.1.211, 1.1.1.35 | BL0058 | -
rxn03242_c0: (S)-3-Hydroxydodecanoyl-CoA:NAD+ oxidoreductase | NAD + (S)-3-Hydroxydodecanoyl-CoA <=> NADH + H+ + 3-Oxododecanoyl-CoA | cytosol | 1.1.1.211, 1.1.1.35 | BL0058 | -
rxn03246_c0: (S)-Hydroxyoctanoyl-CoA:NAD+ oxidoreductase | NAD + (S)-Hydroxyoctanoyl-CoA <=> NADH + H+ + 3-Oxooctanoyl-CoA | cytosol | 1.1.1.211, 1.1.1.35 | BL0058 | -